De Novo Triacylglycerol Biosynthesis TG(20:0/20:0/20:2(11Z,14Z)) (SMP0033777, PW034679)

Organism: Homo sapiens
Category: Metabolic

Summary:
A triglyceride (TG, triacylglycerol, TAG, or triacylglyceride) is an ester derived from glycerol and three fatty acids. Triglycerides are the main constituents of body fat in humans and other animals, as well as vegetable fat. They are also present in the blood to enable the bidirectional transference of adipose fat and blood glucose from the liver, and are a major component of human skin oils. (Wikipedia) De novo biosynthesis of triglycerides is also known as the phosphatidic acid pathway, and it is mainly associated with the liver and adipose tissue. All membrane-localized enzymes are coloured dark green in the image. First, dihydroxyacetone phosphate (or glycerone phosphate) from glycolysis is used by the cytosolic enzyme glycerol-3-phosphate dehydrogenase [NAD(+)] to synthesize sn-glycerol 3-phosphate. Second, the mitochondrial outer membrane enzyme glycerol-3-phosphate acyltransferase esterifies an acyl-group to the sn-1 position of sn-glycerol 3-phosphate to form 1-acyl-sn-glycerol 3-phosphate (lysophosphatidic acid or LPA). The next three steps are localized to the endoplasmic reticulum membrane. The enzyme 1-acyl-sn-glycerol-3-phosphate acyltransferase converts LPA into phosphatidic acid (1,2-diacyl-sn-glycerol 3-phosphate) by esterifying an acyl-group to the sn-2 position of the glycerol backbone. Next, magnesium-dependent phosphatidate phosphatase catalyzes the conversion of phosphatidic acid into diacylglycerol. Last, the enzyme diacylglycerol O-acyltransferase synthesizes triacylglycerol from diacylglycerol and a fatty acyl-CoA.

Proteins:
Glycerol-3-phosphate acyltransferase 1, mitochondrial (GPAM, Q9HCL2); Glycerol-3-phosphate dehydrogenase [NAD(+)], cytoplasmic (GPD1, P21695); 1-acyl-sn-glycerol-3-phosphate acyltransferase alpha (AGPAT1, Q99943); Diacylglycerol O-acyltransferase 1 (DGAT1, O75907); Phosphatidate phosphatase LPIN1 (LPIN1, Q14693)

Metabolites:
Coenzyme A; DG(20:0/20:0/0:0); Dihydroxyacetone phosphate; Eicosadienoyl-CoA; Eicosanoyl-CoA; Glycerol 3-phosphate; Hydrogen Ion; LPA(20:0/0:0); NAD; NADH; PA(20:0/20:0); Phosphate; TG(20:0/20:0/20:2(11Z,14Z)); Water

Reactions and transport:
1. NADH + Dihydroxyacetone phosphate + Hydrogen Ion => NAD + Glycerol 3-phosphate; catalyst: Glycerol-3-phosphate dehydrogenase [NAD(+)], cytoplasmic (GPD1)
2. Eicosanoyl-CoA + Glycerol 3-phosphate => Coenzyme A + LPA(20:0/0:0); catalyst: Glycerol-3-phosphate acyltransferase 1, mitochondrial (GPAM)
3. Eicosanoyl-CoA + LPA(20:0/0:0) => Coenzyme A + PA(20:0/20:0); catalyst: 1-acyl-sn-glycerol-3-phosphate acyltransferase alpha (AGPAT1)
4. Water + PA(20:0/20:0) => DG(20:0/20:0/0:0) + Phosphate; catalyst: Phosphatidate phosphatase LPIN1 (LPIN1)
5. DG(20:0/20:0/0:0) + Eicosadienoyl-CoA => Coenzyme A + TG(20:0/20:0/20:2(11Z,14Z)); catalyst: Diacylglycerol O-acyltransferase 1 (DGAT1)

Linked pathways:
Glycolysis via Dihydroxyacetone phosphate

References:
PMID 18238778, PMID 21873652, PMID 16214399, PMID 8944226, PMID 24549054, PMID 7772607, PMID 14702039, PMID 17974005